One subsystem of Gut microbiome atlas model msp_0884, a genome-scale metabolic model of Veillonella atypica (metagenomic species pangenome msp_0884): 5 reactions.
The model file names no subsystems; reactions are grouped by the subsystem or pathway that their identifiers have in BiGG, VMH, KEGG or MetaCyc, so a group may be only a fragment of its pathway.

- GTP + D-Mannose1-phosphate <=> PPi + GDP-mannose in the cytosol. GTP:alpha-D-mannose-1-phosphate guanylyltransferase (EC 2.7.7.13), no gene assigned.
- H+ + D-Mannose + Protein N-pros-phosphohistidine => D-mannose-6-phosphate + Protein histidine in the cytosol. Protein-N(pai)-phosphohistidine:sugar N(pai)-phosphotransferase (EC 2.7.1.69), no gene assigned.
- H+ + D-Fructose + Protein N-pros-phosphohistidine => D-fructose-1-phosphate + Protein histidine in the cytosol. Protein-N(pai)-phosphohistidine:sugar N(pai)-phosphotransferase (EC 2.7.1.69), no gene assigned.
- ATP + D-fructose-1-phosphate => ADP + D-fructose-1,6-bisphosphate in the cytosol. ATP:D-fructose-1-phosphate 6-phosphotransferase (EC 2.7.1.56), no gene assigned.
- D-fructose-1-phosphate => Glycerone-phosphate + D-Glyceraldehyde in the cytosol. D-Fructose 1-phosphate D-glyceraldehyde-3-phosphate-lyase (EC 4.1.2.13), no gene assigned.

Subsystem: Fructose and mannose metabolism